Transport in an organism or community that the file does not name
Subsystem of H. lacustris strain nies (asaldivar93/haematococcus_lacustris), a genome-scale metabolic model of an organism or community that the file does not name. It holds 32 reactions and 21 genes.
The model file names no subsystems; reactions are grouped by the subsystem or pathway that their identifiers have in BiGG, VMH, KEGG or MetaCyc, so a group may be only a fragment of its pathway.

1. Amino acid transporter (asp-L), mitochondrial (ASPtm)
   L-aspartate [cytoplasm] + H+ [cytoplasm] ⇌ L-aspartate [mitochondrion] + H+ [mitochondrion]
   Genes: KAJ9522608.1

2. allantoate transport via diffusion (ALLTTt)
   allantoate [extracellular] ⇌ allantoate [cytoplasm]
   Genes: KAJ9526700.1

3. phosphate transport, mitochondrial (PItm)
   H+ [cytoplasm] + phosphate [cytoplasm] ⇌ H+ [mitochondrion] + phosphate [mitochondrion]
   Genes: KAJ9517931.1

4. Tyrosine permease, mitochondrial (TYRtm)
   H+ [cytoplasm] + L-tyrosine [cytoplasm] ⇌ L-tyrosine [mitochondrion] + H+ [mitochondrion]
   Genes: KAJ9514583.1

5. Succinate/fumarate antiporter, mitochondrial (SUCFUMtmr)
   fumarate [mitochondrion] + succinate [cytoplasm] ⇌ fumarate [cytoplasm] + succinate [mitochondrion]
   Genes: KAJ9525174.1

6. Fumarate reversible transport via symport (FUMt2r)
   fumarate [extracellular] + H+ [extracellular] ⇌ fumarate [cytoplasm] + H+ [cytoplasm]

7. Nicotinamide transport (NCAMt)
   nicotinamide [extracellular] ⇌ nicotinamide [cytoplasm]
   Genes: KAJ9506212.1

8. hypoxanthine transport via diffusion (HXANt)
   hypoxanthine [extracellular] ⇌ hypoxanthine [cytoplasm]
   Genes: KAJ9516667.1

9. Ammonium transporter, glyoxysomal (NH4tx)
   NH4(+) [cytoplasm] ⇌ NH4(+) [glyoxysome]
   Genes: KAJ9508617.1 or KAJ9527697.1 or KAJ9510069.1 or KAJ9526932.1

10. CoA transporter (COAtm)
   CoA [cytoplasm] ⇌ CoA [mitochondrion]
   Genes: KAJ9510379.1

11. allantoin transport via diffusion (ALLTNt)
   allantoin [extracellular] ⇌ allantoin [cytoplasm]
   Genes: KAJ9516667.1

12. formate transport out via proton symport (FORti)
   formate [cytoplasm] + H+ [cytoplasm] → formate [extracellular] + H+ [extracellular]
   Genes: KAJ9523729.1

13. Amino acid transporter (ser-L), mitochondrial (SERtm)
   H+ [cytoplasm] + L-serine [cytoplasm] ⇌ H+ [mitochondrion] + L-serine [mitochondrion]
   Genes: KAJ9522608.1

14. Amino acid transporter (thr-L), mitochondrial (THRtm)
   H+ [cytoplasm] + L-threonine [cytoplasm] ⇌ H+ [mitochondrion] + L-threonine [mitochondrion]
   Genes: KAJ9522608.1

15. H+-ATPase (HATPase)
   ATP [cytoplasm] + H2O [cytoplasm] → ADP [cytoplasm] + H+ [extracellular] + phosphate [cytoplasm]
   Genes: KAJ9515334.1

16. ferric iron uptake, plasma membrane (FE3t)
   Fe(3+) [extracellular] → Fe(3+) [cytoplasm]
   Genes: KAJ9505235.1

17. Quinate transport via proton symport (QUINtex)
   H+ [extracellular] + L-quinate [extracellular] ⇌ H+ [cytoplasm] + L-quinate [cytoplasm]
   Genes: GFH08310.1 or GFH12737.1

18. Quinate diffusion (chloroplast) (QUINth)
   L-quinate [cytoplasm] ⇌ L-quinate [chloroplast]

19. Galactitol transport via diffusion (extracelullar to cytoplasm) (GALTt2ex)
   galactitol [extracellular] ⇌ galactitol [cytoplasm]

20. D-Tagatose transport via diffusion (extracelullar to cytoplasm) (TAG2tex)
   a hexose [extracellular] ⇌ a hexose [cytoplasm]

21. Succrose transport (SUCtex)
   sucrose [extracellular] ⇌ sucrose [cytoplasm]
   Genes: GFH05828.1 or GFH12060.1

22. D-xylose transport in via proton symport (XYLt2)
   D-xylose [extracellular] + H+ [extracellular] → D-xylose [cytoplasm] + H+ [cytoplasm]
   Genes: GFH08309.1

23. D-fructose transport in via uniport (FRUBtex)
   Beta-D-fructose [extracellular] ⇌ beta-D-fructose [cytoplasm]
   Genes: GFH05828.1 or GFH12060.1

24. L arabinitol transport via passive diffusion (ABTt_1)
   L-arabinitol [extracellular] ⇌ L-arabinitol [cytoplasm]

25. Inositol transport in via proton symport (INSTt2)
   H+ [extracellular] + myo-inositol [extracellular] ⇌ H+ [cytoplasm] + myo-inositol [cytoplasm]
   Genes: GFH12737.1 or GFH08310.1

26. L-gulono-1,4-lactone proton symport (GULACth)
   L-gulono-1,4-lactone [cytoplasm] + H+ [cytoplasm] ⇌ L-gulono-1,4-lactone [chloroplast] + H+ [chloroplast]

27. D-gluconate transport via proton symport, reversible (GLCNt2r)
   D-gluconate [extracellular] + H+ [extracellular] ⇌ D-gluconate [cytoplasm] + H+ [cytoplasm]

28. L-galactono-1,4-lactone transport (G14LACtex)
   L-galactono-1,4-lactone [extracellular] ⇌ L-Galactono-1,4-lactone [cytoplasm]

29. L-galactono-1,4-lactone transport between cytosol and chloroplast (G14LACth)
   L-Galactono-1,4-lactone [cytoplasm] ⇌ L-galactono-1,4-lactone [chloroplast]

30. xanthoxin reversible transport (thylakoid) (XANXNt)
   2-cis,4-trans-xanthoxin [thylakoid] ⇌ 2-cis,4-trans-xanthoxin [cytoplasm]

31. Dicarboxylate/tricarboxylate carrier (cit:icit), mitochondrial (CITICITtm)
   citrate [cytoplasm] + isocitrate(3-) [mitochondrion] ⇌ citrate [mitochondrion] + isocitrate(3-) [cytoplasm]
   Genes: KAJ9532899.1

32. Dicarboxylate/tricarboxylate carrier (mal:cit), mitochondrial (MALCITtm)
   citrate [mitochondrion] + (S)-malate [cytoplasm] ⇌ citrate [cytoplasm] + (S)-malate [mitochondrion]
   Genes: KAJ9532899.1

Genes: KAJ9522608.1, KAJ9526700.1, KAJ9517931.1, KAJ9514583.1, KAJ9525174.1, KAJ9506212.1, KAJ9516667.1, KAJ9508617.1, KAJ9527697.1, KAJ9510069.1, KAJ9526932.1, KAJ9510379.1, KAJ9523729.1, KAJ9532899.1, KAJ9515334.1, KAJ9505235.1, GFH08310.1, GFH12737.1, GFH05828.1, GFH12060.1, GFH08309.1